Phenylalanine metabolism in Escherichia coli EC4100B
Subsystem of AGORA2 Escherichia coli EC4100B, a genome-scale metabolic model of Escherichia coli EC4100B, version 2.01. It holds 33 reactions and 39 genes.

1. 3-hydroxycinnamate hydroxylase (3HCINNMH), EC 1.14.13.-
   3-hydroxycinnamic acid + proton + Nicotinamide adenine dinucleotide - reduced + O2 → 2,3-dihydroxicinnamic acid + Water + Nicotinamide adenine dinucleotide  (cytosol)
   Genes: ECOL_RS19120

2. 2,3-dihydroxycinnamate 1,2-dioxygenase (DHCINDO), EC 1.13.11.16
   2,3-dihydroxicinnamic acid + O2 → proton + 2-hydroxy-6-ketononatrienedioate  (cytosol)
   Genes: ECOL_RS19115

3. 2-hydroxy-6-ketononotrienedioate hydrolase (HKNTDH), EC 3.7.1.14
   Water + 2-hydroxy-6-ketononatrienedioate → Fumarate + proton + 2-Oxopent-4-enoate  (cytosol)
   Genes: ECOL_RS19110

4. 2-oxopent-4-enoate hydratase (OP4ENH), EC 4.2.1.80
   Water + 2-Oxopent-4-enoate → 4-Hydroxy-2-oxopentanoate  (cytosol)
   Genes: WP_000160719.1 or ECOL_RS19105

5. 4-hydroxy-2-oxopentanoate aldolase (HOPNTAL), EC 4.1.3.39
   4-Hydroxy-2-oxopentanoate → Acetaldehyde + Pyruvate  (cytosol)
   Genes: (WP_001013499.1 or ECOL_RS19095) or (ECOL_RS19095 or WP_001013499.1)

6. 3-(3-hydroxy-phenyl)propionate hydroxylase (3HPPPNH), EC 1.14.13.-
   3-(3-hydroxy-phenyl)propionate + proton + Nicotinamide adenine dinucleotide - reduced + O2 → 3-(2,3-Dihydroxyphenyl)propanoate + Water + Nicotinamide adenine dinucleotide  (cytosol)
   Genes: ECOL_RS19120

7. 2,3-dihydroxypheylpropionate 1,2-dioxygenase (HPPPNDO), EC 1.13.11.16
   3-(2,3-Dihydroxyphenyl)propanoate + O2 → proton + 2-Hydroxy-6-oxonona-2,4-diene-1,9-dioate  (cytosol)
   Genes: ECOL_RS19115

8. 2-hydroxy-6-ketonona-2,4-dienedioic acid hydrolase (HKNDDH), EC 3.7.1.-
   Water + 2-Hydroxy-6-oxonona-2,4-diene-1,9-dioate → proton + 2-Oxopent-4-enoate + Succinate  (cytosol)
   Genes: ECOL_RS19110

9. Cinnamate dioxygenase (CINNDO), EC 1.14.12.19, 1.14.12.-
   trans-Cinnamate + proton + Nicotinamide adenine dinucleotide - reduced + O2 → cis-3-(3-carboxyethenyl)-3,5-cyclohexadiene-1,2-diol + Nicotinamide adenine dinucleotide  (cytosol)
   Genes: ECOL_RS09620 or ECOL_RS09615

10. 2,3-dihydroxycinnamate dehydrogenase (DHCIND), EC 1.3.1.87
   cis-3-(3-carboxyethenyl)-3,5-cyclohexadiene-1,2-diol + Nicotinamide adenine dinucleotide → 2,3-dihydroxicinnamic acid + proton + Nicotinamide adenine dinucleotide - reduced  (cytosol)
   Genes: ECOL_RS09605

11. 3-deoxy-D-arabino-heptulosonate 7-phosphate synthetase (DDPA), EC 4.1.2.15
   D-Erythrose 4-phosphate + Water + Phosphoenolpyruvate → 2-Dehydro-3-deoxy-D-arabino-heptonate 7-phosphate + hydrogenphosphate  (cytosol)
   Genes: (ECOL_RS03370 or ECOL_RS02815 or ECOL_RS01055) and unknown genes

12. 3-dehydroquinate synthase (DHQS), EC 4.2.3.4
   2-Dehydro-3-deoxy-D-arabino-heptonate 7-phosphate → 3-Dehydroquinate + hydrogenphosphate  (cytosol)
   Genes: ECOL_RS08765 or WP_000439850.1

13. 3-dehydroquinate dehydratase, irreversible (DHQTi), EC 4.2.1.10
   3-Dehydroquinate → 3-Dehydroshikimate + Water  (cytosol)
   Genes: ECOL_RS01120

14. shikimate dehydrogenase (SHK3Dr), EC 1.1.1.25
   3-Dehydroshikimate + proton + Nicotinamide adenine dinucleotide phosphate - reduced ⇌ Nicotinamide adenine dinucleotide phosphate + Shikimate  (cytosol)
   Genes: ECOL_RS09175 or ECOL_RS01125 or WP_000451211.1 or WP_000383460.1

15. shikimate:NAD+ 3-oxidoreductase (SHK3OR)
   Nicotinamide adenine dinucleotide + Shikimate ⇌ 3-Dehydroshikimate + proton + Nicotinamide adenine dinucleotide - reduced  (cytosol)
   Genes: WP_000383460.1

16. shikimate kinase (SHKK), EC 2.7.1.71
   ATP + Shikimate → ADP + proton + Shikimate 5-phosphate  (cytosol)
   Genes: 945434.3.3156_1.peg or 945434.3.866_3.peg

17. 3-phosphoshikimate 1-carboxyvinyltransferase (PSCVT), EC 2.5.1.19
   Phosphoenolpyruvate + Shikimate 5-phosphate ⇌ 5-O-(1-Carboxyvinyl)-3-phosphoshikimate + hydrogenphosphate  (cytosol)
   Genes: 945434.3.362_6.peg

18. chorismate synthase (CHORS), EC 4.2.3.5
   5-O-(1-Carboxyvinyl)-3-phosphoshikimate → chorismate + hydrogenphosphate  (cytosol)
   Genes: 945434.3.2774_9.peg

19. chorismate mutase (CHORM), EC 5.4.99.5
   chorismate → Prephenate  (cytosol)
   Genes: 945434.3.4368_10_13.peg or 945434.3.4369_10_23.peg or 945434.3.942_10.peg

20. L-arogenate aminotransferase (LAGAT)
   L-Arogenate + 2-Oxoglutarate ⇌ L-glutamate + Prephenate  (cytosol)
   Genes: ECOL_RS20070 or WP_001297164.1

21. Phenylalanine Transaminase (PHETA1), EC 2.6.1.1, 2.6.1.42, 2.6.1.5, 2.6.1.57, 2.6.1.58, 2.6.1.9
   2-Oxoglutarate + L-phenylalanine ⇌ L-glutamate + keto-phenylpyruvate  (cytosol)
   Genes: 945434.3.2138_21.peg or 945434.3.2416_16.peg or 945434.3.3582_21.peg or 945434.3.383_21.peg or 945434.3.4178_20.peg

22. L-arogenate:2-oxoglutarate aminotransferase (LARGNAT), EC 2.6.1.57
   L-Arogenate + Oxaloacetate ⇌ L-aspartate + Prephenate  (cytosol)
   Genes: 945434.3.2138_21.peg or 945434.3.2416_16.peg or 945434.3.3582_21.peg or 945434.3.383_21.peg or 945434.3.4178_20.peg

23. prephenate dehydratase (PPNDH), EC 4.2.1.51
   proton + Prephenate → Carbon dioxide + Water + keto-phenylpyruvate  (cytosol)
   Genes: 945434.3.4368_10_13.peg

24. L-quinate:NADP+ 3-oxidoreductase (QUI3OR)
   Nicotinamide adenine dinucleotide phosphate + Quinate ⇌ 3-Dehydroquinate + proton + Nicotinamide adenine dinucleotide phosphate - reduced  (cytosol)
   Genes: WP_000383460.1

25. Quinate:NAD+ 5-oxidoreductase (QUI5OR)
   Nicotinamide adenine dinucleotide + Quinate ⇌ 3-Dehydroquinate + proton + Nicotinamide adenine dinucleotide - reduced  (cytosol)
   Genes: WP_000383460.1

26. Melilotate 3-monooxygenase (MELTOX), EC 1.14.13.4
   proton + Melilotate + Nicotinamide adenine dinucleotide - reduced + O2 → 3-(2,3-Dihydroxyphenyl)propanoate + Water + Nicotinamide adenine dinucleotide  (cytosol)
   Genes: ECOL_RS19120

27. L-Phenylalanine Carboxy-Lyase (PHYCBOXL), EC 4.1.1.28, 4.1.1.53
   proton + L-phenylalanine → Carbon dioxide + 2-phenylethanamine  (cytosol)
   Genes: WP_001005579.1 or ECOL_RS17760

28. Phenylpropanoate Dioxygenase (PPPNDO), EC 1.14.12.19
   proton + Nicotinamide adenine dinucleotide - reduced + O2 + Phenylpropanoate → cis-3-(3-carboxyethyl)-3,5-cyclohexadiene-1,2-diol + Nicotinamide adenine dinucleotide  (cytosol)
   Genes: ECOL_RS09620 or ECOL_RS09615 or (ECOL_RS09610 and ECOL_RS09600)

29. 2,3-dihydroxyphenylpropionate dehydrogenase (DHPPD), EC 1.3.1.87
   cis-3-(3-carboxyethyl)-3,5-cyclohexadiene-1,2-diol + Nicotinamide adenine dinucleotide → 3-(2,3-Dihydroxyphenyl)propanoate + proton + Nicotinamide adenine dinucleotide - reduced  (cytosol)
   Genes: ECOL_RS09605

30. Phenylacetaldehyde:NAD+ Oxidoreductase Phenylalanine Metabolism Styrene Degradation (r0545), EC 1.2.1.5
   Water + Nicotinamide adenine dinucleotide + phenylacetaldehyde → 2 proton + Nicotinamide adenine dinucleotide - reduced + phenylacetate  (cytosol)
   Genes: ECOL_RS07140

31. Phenylacetate Coenzyme A Ligase (PACCOAL), EC 6.2.1.30
   ATP + Coenzyme A + phenylacetate → AMP + phenylacetyl-CoA(4-) + Diphosphate  (cytosol)

32. predicted multicomponent oxygenase/reductase subunit for phenylacetic acid degradation (PHACOAO), EC 1.14.13.149
   Water + O2 + phenylacetyl-CoA(4-) → cis-dihydrodiol derivative of phenylacetyl-CoA  (cytosol)

33. Beta-ketoadipyl-CoA thiolase (KACOAT2), EC 2.3.1.16
   Coenzyme A + cis-dihydrodiol derivative of phenylacetyl-CoA + Water → Acetyl-CoA + 3-hydroxyadipyl-CoA  (cytosol)

Genes: ECOL_RS19120, 945434.3.4368_10_13.peg, 945434.3.4369_10_23.peg, 945434.3.942_10.peg, 945434.3.2774_9.peg, ECOL_RS09620, ECOL_RS09615, ECOL_RS03370, ECOL_RS02815, ECOL_RS01055, ECOL_RS09605, ECOL_RS19115, ECOL_RS08765, WP_000439850.1, ECOL_RS01120, ECOL_RS19110, WP_001013499.1, ECOL_RS19095, ECOL_RS20070, WP_001297164.1, 945434.3.2138_21.peg, 945434.3.2416_16.peg, 945434.3.3582_21.peg, 945434.3.383_21.peg, 945434.3.4178_20.peg, WP_000160719.1, ECOL_RS19105, WP_001005579.1, ECOL_RS17760, ECOL_RS09610, ECOL_RS09600, 945434.3.362_6.peg, WP_000383460.1, ECOL_RS09175, ECOL_RS01125, WP_000451211.1, 945434.3.3156_1.peg, 945434.3.866_3.peg, ECOL_RS07140